Novobiocin biosynthesis - Staphylococcus aureus subsp. aureus VC40
KEGG pathway suv00401
Organism: Staphylococcus aureus subsp. aureus VC40 (Prokaryotes > Bacteria > Bacilli > Staphylococcus)
The steps and any description are KEGG's general ones. This genome's genes are matched to them by orthology.
Class: Metabolism > Biosynthesis of other secondary metabolites

Reactions:
- L-Tyrosine <=> 3-(4-Hydroxyphenyl)pyruvate. L-Tyrosine + 2-Oxoglutarate <=> 3-(4-Hydroxyphenyl)pyruvate + L-Glutamate (R00734, EC 2.6.1.9). Catalysed by histidinol-phosphate aminotransferase: SAVC_03250, SAVC_12260.
- Prephenate => 3-(4-Hydroxyphenyl)pyruvate. Prephenate + NAD+ <=> 3-(4-Hydroxyphenyl)pyruvate + CO2 + NADH + H+ (R01728, EC 1.3.1.12). Catalysed by prephenate dehydrogenase: SAVC_06075.
